cleanWorkspace (franciscozorrilla/Chalmers-iGEM2018), a genome-scale metabolic model of an organism or community that the file does not name: subsystems with one or two reactions

1. acetyl-CoA C-acetyltransferase, EC 2.3.1.9
   2 acetyl-CoA → acetoacetyl-CoA + CoA  (system)
   Genes: KQC40596.1
   Note: Included by getModelFromHomology
2. hydroxymethylglutaryl CoA synthase, EC 2.3.3.10
   acetoacetyl-CoA + acetyl-CoA + H2O → 3-hydroxy-3-methylglutaryl-CoA + CoA + H+  (system)
   Genes: KQC41654.1
   Note: Included by getModelFromHomology
Subsystem: Synthesis and degradation of ketone bodies

1. acid phosphatase (secreted), EC 3.1.3.2
   FMN + H2O → phosphate + riboflavin  (system)
   Genes: KQC43362.1 or KQC43365.1 or KQC44207.1 or KQC44986.1 or KQC45504.1 or KQC45505.1 or KQC45778.1 or KQC45812.1
   Note: Included by getModelFromHomology
Subsystem: Cell cycle - yeast

1. adenylate cyclase, EC 4.6.1.1
   ATP → 3',5'-cyclic AMP + diphosphate  (system)
   Genes: KQC42978.1
   Note: Included by getModelFromHomology
Subsystem: Meiosis - yeast

1. urea carboxylase, EC 3.5.1.54, 6.3.4.6
   ATP + bicarbonate + urea → ADP + H+ + phosphate + urea-1-carboxylic acid  (system)
   Genes: KQC43932.1 or KQC45608.1 or KQC45617.1
   Note: Included by getModelFromHomology
2. allophanate hydrolase, EC 3.5.1.54, 6.3.4.6
   3 H+ + H2O + urea-1-carboxylic acid → 2 ammonium + 2 CO2  (system)
   Genes: KQC43932.1 or KQC45608.1 or KQC45617.1
   Note: Included by getModelFromHomology
Subsystem: Atrazine degradation

1. beta-1,4 mannosyltransferase, EC 2.4.1.142
   GDP-alpha-D-mannose + N,N'-diacetylchitobiosyldiphosphodolichol → beta-D-mannosyldiacetylchitobiosyldiphosphodolichol + GDP  (system)
   Genes: KQC45520.1
   Note: Included by getModelFromHomology
2. alpha 1,2-mannosyltransferase, EC 2.4.1.-
   beta-D-mannosyldiacetylchitobiosyldiphosphodolichol + GDP-alpha-D-mannose → alpha-D-mannosyl-beta-D-mannosyldiacetylchitobiosyldiphosphodolichol + GDP + H+  (system)
   Genes: KQC40574.1 or KQC41053.1 or KQC41374.1 or KQC42574.1 or KQC43097.1 or KQC43288.1 or KQC44526.1 or KQC45600.1 or KQC45606.1
   Note: Included by getModelFromHomology
Subsystem: Various types of N-glycan biosynthesis

1. alpha 1,2-mannosyltransferase, EC 2.4.1.-
   beta-D-mannosyldiacetylchitobiosyldiphosphodolichol + GDP-alpha-D-mannose → alpha-D-mannosyl-beta-D-mannosyldiacetylchitobiosyldiphosphodolichol + GDP + H+  (system)
   Genes: KQC40574.1 or KQC41053.1 or KQC41374.1 or KQC42574.1 or KQC43097.1 or KQC43288.1 or KQC44526.1 or KQC45600.1 or KQC45606.1
   Note: Included by getModelFromHomology
2. dolichyl-phosphate-mannose--protein mannosyltransferase, EC 2.4.1.109
   dolichyl D-mannosyl phosphate → dolichyl phosphate + H+ + mannan  (system)
   Genes: (KQC45737.1 and KQC45045.1) or KQC40856.1 or KQC42844.1 or KQC43702.1 or KQC45045.1 or KQC45046.1 or KQC45737.1
   Note: Included by getModelFromHomology
Subsystem: Other types of O-glycan biosynthesis

1. dolichyl-phosphate-mannose--protein mannosyltransferase, EC 2.4.1.109
   dolichyl D-mannosyl phosphate → dolichyl phosphate + H+ + mannan  (system)
   Genes: (KQC45737.1 and KQC45045.1) or KQC40856.1 or KQC42844.1 or KQC43702.1 or KQC45045.1 or KQC45046.1 or KQC45737.1
   Note: Included by getModelFromHomology
Subsystem: Mannose type O-glycan biosynthesis

1. glutamate 5-kinase, EC 2.7.2.11
   ATP + L-glutamate → ADP + L-gamma-glutamyl phosphate  (system)
   Genes: KQC43540.1 or KQC44694.1
   Note: Included by getModelFromHomology
2. glutamate-5-semialdehyde dehydrogenase, EC 1.2.1.41
   H+ + L-gamma-glutamyl phosphate + NADPH → L-glutamic 5-semialdehyde + NADP(+) + phosphate  (system)
   Genes: KQC40854.1
   Note: Included by getModelFromHomology
Subsystem: Carbapenem biosynthesis